Folate metabolism in Micrococcus luteus NCTC 2665
Subsystem of AGORA2 Micrococcus luteus NCTC 2665, a genome-scale metabolic model of Micrococcus luteus NCTC 2665, version 2.01. It holds 31 reactions and 23 genes.
Reactions are grouped by the subsystem they have in other AGORA2 strains.

reaction | equation | compartment | EC | gene rule | PMID
ADCS: 4-amino-4-deoxychorismate synthase | chorismate + L-glutamine => 4-amino-4-deoxychorismate + L-glutamate | cytoplasm | 2.6.1.85 | 465515.4.53_21.peg or 465515.4.598_21_22.peg or 465515.4.598_21_22.peg | -
ADCL: 4-aminobenzoate synthase | 4-amino-4-deoxychorismate => 4-Aminobenzoate + H+ + Pyruvate | cytoplasm | 4.1.3.38 | 465515.4.1827.peg | -
DHPS: dihydropteroate synthase | 2-Amino-4-hydroxy-6-hydroxymethyl-7,8-dihydropteridine + 4-Aminobenzoate => Dihydropteroate + H2O | cytoplasm | 2.5.1.15 | g.1629.peg.888 | -
DHFS: dihydrofolate synthase | ATP + Dihydropteroate + L-glutamate => ADP + 7,8-Dihydrofolate + H+ + phosphate | cytoplasm | 6.3.2.12 | 465515.4.959_11_19.peg | -
DHFOR2: dihydrofolate reductase | 7,8-Dihydrofolate + NADP+ <=> Folate + NADPH | cytoplasm | 1.5.1.3 | g.1629.peg.396 | -
DHFR: Dihydrofolate Reductase | 7,8-Dihydrofolate + H+ + NADPH <=> NADP+ + 5,6,7,8-Tetrahydrofolate | cytoplasm | 1.5.1.3 | 465515.4.1686_12.peg | -
FPGS: Folylpolyglutamate Synthetase | ATP + 4 L-glutamate + 5,6,7,8-Tetrahydrofolate => pentaglutamyl folate (THF) + ADP + 3 H2O + H+ + phosphate | cytoplasm | 6.3.2.17 | 465515.4.peg.959 | -
FPGS_tm: TetrahydrofolateL-glutamate gamma-ligase (ADP-forming) | ATP + L-glutamate + 5,6,7,8-Tetrahydrofolate => ADP + H+ + phosphate + Tetrahydrofolyl-[Glu](2) | cytoplasm | 6.3.2.17 | 465515.4.959_11_19.peg | -
GLUFORT: Glutamate formiminotransferase (EC 2.1.2.5) @ Glutamate formyltransferase | 5-Formiminotetrahydrofolate + L-glutamate <=> N-Formimidoyl-L-glutamate + H+ + 5,6,7,8-Tetrahydrofolate | cytoplasm | 2.1.2.5 | g.1629.peg.826 | -
GLYCL: Glycine Cleavage System | Glycine + NAD+ + 5,6,7,8-Tetrahydrofolate => CO2 + 5,10-Methylenetetrahydrofolate + NADH + Ammonium | cytoplasm | 2.1.2.10 | g.1629.peg.1367 | -
METFR: methylenetetrahydrofolate reductase NADPH2 | 5-Methyltetrahydrofolate + NADP+ <=> 2 H+ + 5,10-Methylenetetrahydrofolate + NADPH | cytoplasm | 1.5.1.20 | - | -
MTHFD: Methylenetetrahydrofolate Dehydrogenase (NADP) | 5,10-Methylenetetrahydrofolate + NADP+ <=> 5,10-Methenyltetrahydrofolate + NADPH | cytoplasm | 1.5.1.5 | g.1629.peg.1129 and g.1629.peg.1129 | -
FOMETR: aminomethyltransferase | 5-formyltetrahydrofolate(2-) + H+ <=> H2O + 5,10-Methenyltetrahydrofolate | cytoplasm | - | g.1629.peg.1367 | -
FORTHFC: Formiminotetrahydrofolate Cyclodeaminase (Ec 4.3.1.4) | 5-Formiminotetrahydrofolate + 2 H+ <=> 5,10-Methenyltetrahydrofolate + Ammonium | cytoplasm | 3.2.1.18 | g.1629.peg.403 | -
MTHFC: Methenyltetrahydrofolate Cyclohydrolase | H2O + 5,10-Methenyltetrahydrofolate <=> 10-Formyltetrahydrofolate + H+ | cytoplasm | 3.5.4.9 | g.1629.peg.1129 and g.1629.peg.1129 | -
FPGS7: Folylpolyglutamate Synthetase (10Fthf) | 10-Formyltetrahydrofolate + ATP + 4 L-glutamate => 10-formyltetrahydrofolate-[Glu](5) + ADP + 3 H2O + H+ + phosphate | cytoplasm | 6.3.2.17 | g.1629.peg.2100 and g.1629.peg.2100 | -
FTHFD: formyltetrahydrofolate deformylase | 10-Formyltetrahydrofolate + H2O => Formate + H+ + 5,6,7,8-Tetrahydrofolate | cytoplasm | 3.5.1.10 | g.1629.peg.1172 | -
DHPS2: dihydropteroate synthase | 4-Aminobenzoate + 6-hydroxymethyl-dihydropterin pyrophosphate => Dihydropteroate + Diphosphate | cytoplasm | 2.5.1.15 | 465515.4.peg.104 | -
FOLD3: dihydropteroate synthase | 2-Amino-4-hydroxy-6-hydroxymethyl-7,8-dihydropteridine diphosphate + 4-Aminobenzoate => Dihydropteroate + Diphosphate | cytoplasm | 2.5.1.15 | 465515.4.104.peg | -
DAPMDH: Meso-diaminopimelate D-dehydrogenase | meso-2,6-Diaminoheptanedioate + H2O + NADP+ <=> H+ + L-2-Amino-6-oxopimelate + NADPH + Ammonium | cytoplasm | 1.4.1.16 | 465515.4.764.peg | -
DNTPPA: Dihydroneopterin triphosphate pyrophosphatase | 7,8-dihydroneopterin 3-triphosphate(4-) + H2O => Dihydroneopterin monophosphate + H+ + Diphosphate | cytoplasm | 3.6.1.- | - | -
DNMPPA: Dihydroneopterin monophosphate dephosphorylase | Dihydroneopterin monophosphate + H2O => Dihydroneopterin + phosphate | cytoplasm | 3.6.1.- | - | -
DHNPA: dihydroneopterin aldolase | Dihydroneopterin => 2-Amino-4-hydroxy-6-hydroxymethyl-7,8-dihydropteridine + glycolaldehyde | cytoplasm | 4.1.2.25 | 465515.4.105_7.peg | -
HPPK: 2-amino-4-hydroxy-6-hydroxymethyldihydropteridine diphosphokinase | 2-Amino-4-hydroxy-6-hydroxymethyl-7,8-dihydropteridine + ATP => 2-Amino-4-hydroxy-6-hydroxymethyl-7,8-dihydropteridine diphosphate + AMP + H+ | cytoplasm | 2.7.6.3 | 465515.4.106.peg | -
DHNPA2: dihydroneopterin aldolase | Dihydroneopterin => 6-hydroxymethyl dihydropterin + glycolaldehyde | cytoplasm | 4.1.2.25 | 465515.4.peg.105 | -
HPPK2: 6-hydroxymethyl-dihydropterin pyrophosphokinase | 6-hydroxymethyl dihydropterin + ATP => 6-hydroxymethyl-dihydropterin pyrophosphate + AMP + H+ | cytoplasm | 2.7.6.3 | 465515.4.peg.106 | -
FTHFCL: 5-Formethyltetrahydrofolate Cyclo-Ligase | 5-formyltetrahydrofolate(2-) + ATP => ADP + 5,10-Methenyltetrahydrofolate + phosphate | cytoplasm | 6.3.3.2 | g.1629.peg.397 | -
r0120: GTP 7, 8-8, 9-Dihydrolase | GTP + H2O => Formamidopyrimidine nucleoside triphosphate | cytoplasm | 3.5.4.16 | g.1629.peg.877 | -
r0775: Formamidopyrimidine Nucleoside Triphosphate 7, 8-8, 9-Dihydrolase | Formamidopyrimidine nucleoside triphosphate + H2O => 2,5-Diaminopyrimidine nucleoside triphosphate + Formate + H+ | cytoplasm | 3.5.4.16 | g.1629.peg.877 | -
r0777: GTP 7, 8-8, 9-Dihydrolase | 2,5-Diaminopyrimidine nucleoside triphosphate => 2,5-Diamino-6-(5-triphosphoryl-3,4-trihydroxy-2-oxopentyl)- amino-4-oxopyrimidine | cytoplasm | 3.5.4.16 | g.1629.peg.877 | -
r0708: 2-Amino-4-Hydroxy-6- (Erythro-1, 2, 3-Trihydroxypropyl) Dihydropteridine Triphosphate 7, 8-8, 9-Dihydrolase | 7,8-dihydroneopterin 3-triphosphate(4-) + H2O => 2,5-Diamino-6-(5-triphosphoryl-3,4-trihydroxy-2-oxopentyl)- amino-4-oxopyrimidine | cytoplasm | 3.5.4.16 | g.1629.peg.877 | -

Genes: 465515.4.1827.peg, 465515.4.53_21.peg, 465515.4.598_21_22.peg, 465515.4.764.peg, g.1629.peg.396, 465515.4.1686_12.peg, 465515.4.959_11_19.peg, 465515.4.105_7.peg, 465515.4.peg.105, g.1629.peg.888, 465515.4.peg.104, 465515.4.104.peg, g.1629.peg.1367, g.1629.peg.403, 465515.4.peg.959, g.1629.peg.2100, g.1629.peg.397, g.1629.peg.1172, g.1629.peg.826, 465515.4.106.peg, 465515.4.peg.106, g.1629.peg.1129, g.1629.peg.877